N-acetyl-D-galactosamine degradation in Collinsella aerofaciens ATCC 25986
Subsystem of Generated by homology with MetaCyc database (JunGeng/Microbiota-D3), a genome-scale metabolic model of Collinsella aerofaciens ATCC 25986. It holds 3 reactions and 6 genes.

- D-Galactosamine 6-phosphate + H2O -> ammonium + D-tagatofuranose 6-phosphate in the system. D-galactosamine-6-phosphate deaminase/isomerase, encoded by GXM19_RS06475 [WP_006236270.1]. PMID 22711537.
- ATP + D-tagatofuranose 6-phosphate -> ADP + H+ + D-tagatofuranose 1,6-bisphosphate in the system. 6-phosphotagatose kinase;D-tagatose-6-phosphate kinase (EC 2.7.1.144), encoded by GXM19_RS02365 [WP_006233968.1] or GXM19_RS06100 [WP_006234882.1] or GXM19_RS06455 [WP_006236274.1] or GXM19_RS06310 [WP_040359037.1].
- D-tagatofuranose 1,6-bisphosphate -> glycerone phosphate + D-glyceraldehyde 3-phosphate in the system. tagatose-1,6-bisphosphate aldolase;D-tagatose-1,6-bisphosphate aldolase;D-tagatose-1,6-diphosphate aldolase (EC 4.1.2.40), encoded by GXM19_RS06280 [WP_022095149.1].